Central Metabolism in an organism or community that the file does not name
Subsystem of SRR9206208.asm1 (Gibbons-Lab/2021_microbiome_course_data), a genome-scale metabolic model of an organism or community that the file does not name. It holds 7 reactions and 8 genes.
The model file names no subsystems; reactions are grouped by the subsystem or pathway that their identifiers have in BiGG, VMH, KEGG or MetaCyc, so a group may be only a fragment of its pathway.

1. 1,3-propanediol dehydrogenase, EC 1.1.1.202
   3-Hydroxypropanal + H+ + NADH <-> 1,3-Propanediol + NAD+  (cytosol)
   Genes: k141_102_57

2. Isobutyryl-CoA mutase, EC 5.4.99.13
   Butanoyl-CoA <-> Isobutyryl-CoA  (cytosol)
   Genes: k141_64_3

3. Inositol 2-dehydrogenase, EC 1.1.1.18
   Myo-Inositol + NAD+ -> 2-Inosose + H+ + NADH  (cytosol)
   Genes: k141_23_10

4. 3-oxoacid CoA-transferase (Succinyl-CoA: acetoacetate), EC 2.8.3.5
   Acetoacetate + Succinyl-CoA <-> Acetoacetyl-CoA + Succinate  (cytosol)
   Genes: k141_69_36

5. Fumarate reductase / succinate dehydrogenase (irreversible) (periplasmic, membrane potential dissipating)
   2 H+ [periplasm] + Menaquinone 8 [cytosol] + Succinate [cytosol] -> Fumarate [cytosol] + 2 H+ [cytosol] + Menaquinol 8 [cytosol]
   Genes: k141_19_104 and k141_19_105 and k141_19_106

6. Pyruvate,phosphate dikinase., EC 2.7.9.1
   ATP + Phosphate + Pyruvate -> AMP + H+ + Phosphoenolpyruvate + Diphosphate  (cytosol)
   Genes: k141_30_127

7. Vinylacetyl-CoA Delta-isomerase, EC 5.3.3.3
   Vinylacetyl-CoA <-> Crotonoyl-CoA  (cytosol)